Methane metabolism in an organism or community that the file does not name
Subsystem of Salmonella_SEED_model (Waschina/gapseqEval), a genome-scale metabolic model of an organism or community that the file does not name. It holds 5 reactions and 10 genes.
The model file names no subsystems; reactions are grouped by the subsystem or pathway that their identifiers have in BiGG, VMH, KEGG or MetaCyc, so a group may be only a fragment of its pathway.

reaction | equation | compartment | EC | gene rule | PMID
S-(hydroxymethyl)glutathione dehydrogenase | NAD + S-(Hydroxymethyl)glutathione <=> NADH + H+ + S-Formylglutathione | cytosol_0 | 1.-.-.-, 1.1.1.284 | 6666666.524383.peg.363 | -
D arabino hex 3 ulose 6 phosphate isomerase | D-arabino-6-Phospho-hex-3-ulose <=> D-fructose-6-phosphate | cytosol_0 | 5.3.1.27 | 6666666.524383.peg.3669 | -
ATP:D-fructose-6-phosphate 1-phosphotransferase | ATP + D-fructose-6-phosphate <=> ADP + H+ + D-fructose-1,6-bisphosphate | cytosol_0 | 2.7.1.11 | 6666666.524383.peg.1781 or 6666666.524383.peg.4019 | -
D-Fructose-1,6-bisphosphate 1-phosphohydrolase | H2O + D-fructose-1,6-bisphosphate => Phosphate + D-fructose-6-phosphate | cytosol_0 | 3.1.3.11 | (6666666.524383.peg.4028 or 6666666.524383.peg.3018) or 6666666.524383.peg.4339 or 6666666.524383.peg.2084 | -
D fructose 1 6 bisphosphate D glyceraldehyde 3 phosphate lyase glycerone phosphate forming | D-fructose-1,6-bisphosphate <=> Glycerone-phosphate + Glyceraldehyde3-phosphate | cytosol_0 | 4.1.2.13 | 6666666.524383.peg.3013 or 6666666.524383.peg.2162 | -

Genes: 6666666.524383.peg.1781, 6666666.524383.peg.4019, 6666666.524383.peg.363, 6666666.524383.peg.4028, 6666666.524383.peg.3018, 6666666.524383.peg.4339, 6666666.524383.peg.2084, 6666666.524383.peg.3013, 6666666.524383.peg.2162, 6666666.524383.peg.3669